One subsystem of 1095685.4 (emmamglass/PATHGENN), a genome-scale metabolic model of Neisseria meningitidis M7124: 34 reactions.
The model file names no subsystems; reactions are grouped by the subsystem or pathway that their identifiers have in BiGG, VMH, KEGG or MetaCyc, so a group may be only a fragment of its pathway.

reaction | equation | compartment | EC | gene rule | PMID
Trans-Rxnbwi-115362.Ce.Maizeexp.Val_Val | L-Valine [extracellular] → L-Valine [cytosol] | several | - | - | -
cobalt (Co+2) transport via diffusion (extracellular to periplasm) | Co2+ [extracellular] → Co2+ [cytosol] | several | - | - | -
L-tyrosine transport via diffusion (extracellular to periplasm) | L-Tyrosine [extracellular] → L-Tyrosine [cytosol] | several | - | - | -
phosphate transport via diffusion (extracellular to periplasm) | Phosphate [extracellular] → Phosphate [cytosol] | several | - | - | -
Potassium uptake | K+ [extracellular] → K+ [cytosol] | several | 1.A.1.-.- | - | -
tryptophan uptake | L-Tryptophan [extracellular] → L-Tryptophan [cytosol] | several | - | - | -
L-leucine transport via diffusion (extracellular to periplasm) | L-Leucine [extracellular] → L-Leucine [cytosol] | several | - | - | -
magnesium transport in/out via permease (no H+) | Mg [extracellular] → Mg [cytosol] | several | 1.A.35.-.- | - | -
L-methionine transport via diffusion (extracellular to periplasm) | L-Methionine [extracellular] → L-Methionine [cytosol] | several | - | - | -
L-threonine transport via diffusion (extracellular to periplasm) | L-Threonine [extracellular] → L-Threonine [cytosol] | several | - | - | -
calcium (Ca+2) transport via diffusion (extracellular to periplasm) | Ca2+ [extracellular] → Ca2+ [cytosol] | several | - | - | -
L-cysteine transport via diffusion (extracellular to periplasm) | L-Cysteine [extracellular] → L-Cysteine [cytosol] | several | - | - | -
L-proline transport via diffusion (extracellular to periplasm) | L-Proline [extracellular] → L-Proline [cytosol] | several | - | - | -
Nicotinamide Transport | Nicotinamide [extracellular] → Nicotinamide [cytosol] | several | - | - | -
Trans-Rxnbwi-115362.Ce.Maizeexp.Lys_Lys | L-Lysine [extracellular] → L-Lysine [cytosol] | several | - | - | -
L-histidine transport via diffusion (extracellular to periplasm) | L-Histidine [extracellular] → L-Histidine [cytosol] | several | - | - | -
TRANS-RXN0-240.cp | BIOT [extracellular] → BIOT [cytosol] | several | - | - | -
Riboflavin permease | Riboflavin [extracellular] → Riboflavin [cytosol] | several | - | - | -
chloride (Cl-1) transport via diffusion (extracellular to periplasm) | Cl- [extracellular] → Cl- [cytosol] | several | - | - | -
Folate Transport (Plasma Membrane) | Folate [extracellular] → Folate [cytosol] | several | - | - | -
manganese transport in via permease (no H+) | Mn2+ [extracellular] → Mn2+ [cytosol] | several | - | - | -
EX_arg_L_e | L-Arginine [extracellular] → L-Arginine [cytosol] | several | - | - | -
L-isoleucine transport via diffusion (extracellular to periplasm) | L-Isoleucine [extracellular] → L-Isoleucine [cytosol] | several | - | - | -
Vitamin B6 Transport (Plasma Membrane) | Pyridoxol [extracellular] → Pyridoxol [cytosol] | several | - | - | -
glycine transport in via sodium symport (periplasm) | Glycine [extracellular] + Na+ [extracellular] → Glycine [cytosol] + Na+ [cytosol] | several | - | - | -
L-serine via sodium symport (periplasm) | L-Serine [extracellular] + Na+ [extracellular] → L-Serine [cytosol] + Na+ [cytosol] | several | - | - | -
glucose transport via diffusion (extracellular to periplasm) | D-Glucose [extracellular] → D-Glucose [cytosol] | several | - | - | -
Hypoxanthine transport via diffusion (extracellular to periplasm) | HYXN [extracellular] → HYXN [cytosol] | several | - | - | -
Na+ Glutamine symporter | L-Glutamine [extracellular] + Na+ [extracellular] → L-Glutamine [cytosol] + Na+ [cytosol] | several | - | - | -
Asparagine/Na+ symporter | L-Asparagine [extracellular] + Na+ [extracellular] → L-Asparagine [cytosol] + Na+ [cytosol] | several | - | - | -
L-alanine transport in via sodium symport (periplasm) | L-Alanine [extracellular] + Na+ [extracellular] → L-Alanine [cytosol] + Na+ [cytosol] | several | - | - | -
aspartate-glutamate peroxisomal shuttle | L-Glutamate [extracellular] + L-Aspartate [extracellular] → L-Glutamate [cytosol] + L-Aspartate [cytosol] | several | - | - | -
L-phenylalanine transport via diffusion (extracellular to periplasm) | L-Phenylalanine [extracellular] → L-Phenylalanine [cytosol] | several | - | - | -
cytosine transport via diffusion (extracellular to periplasm) | Cytosine [extracellular] → Cytosine [cytosol] | several | - | - | -

Subsystem: Transport